tetrahydrofolate biosynthesis in an organism or community that the file does not name
Subsystem of GCA_006742065.1 (dienerlab/2026_strain_course), a genome-scale metabolic model of an organism or community that the file does not name. It holds 10 reactions and 8 genes.

1. 10-Formyltetrahydrofolate:L-glutamate ligase (ADP-forming), EC 6.3.2.12
   ATP + L-Glutamate + 10-Formyltetrahydrofolate -> Phosphate + H+ + ADP + 10-Formyl-THF-L-glutamate  (cytosol)
   Genes: AP019716_1_2252
   MetaNetX MNXR107108

2. 2-amino-4-hydroxy-6-hydroxymethyl-7,8-dihydropteridine:4-aminobenzoate 2-amino-4-hydroxydihydropteridine-6-methenyltransferase, EC 2.5.1.15
   ABEE + 6-hydroxymethyl dihydropterin -> H2O + Dihydropteroate  (cytosol)
   Genes: AP019716_1_3234
   MetaNetX MNXR107926

3. 7,8-dihydropteroate:L-glutamate ligase (ADP-forming), EC 6.3.2.12
   ATP + L-Glutamate + Dihydropteroate -> Phosphate + H+ + ADP + Dihydrofolate  (cytosol)
   Genes: AP019716_1_2252
   MetaNetX MNXR97403

4. 5,6,7,8-Tetrahydrofolate:NAD+ oxidoreductase, EC 1.5.1.3
   NAD + Tetrahydrofolate <-> H+ + NADH + Dihydrofolate  (cytosol)
   Genes: AP019716_1_252 or AP019716_1_2938 or AP019716_1_3370 or AP019716_1_3393 or AP019717_1_535 or AP019717_1_88
   KEGG R00936; MetaNetX MNXR97402

5. 5,6,7,8-Tetrahydrofolate:NADP+ oxidoreductase, EC 1.5.1.3
   NADP + Tetrahydrofolate <-> H+ + NADPH + Dihydrofolate  (cytosol)
   Genes: AP019716_1_252 or AP019716_1_2938 or AP019716_1_3370 or AP019716_1_3393 or AP019717_1_535 or AP019717_1_88
   KEGG R00939; MetaNetX MNXR97401

6. Dihydrofolate:NAD+ oxidoreductase, EC 1.5.1.3
   NAD + Dihydrofolate <-> H+ + NADH + Folate  (cytosol)
   Genes: AP019716_1_252 or AP019716_1_2938 or AP019716_1_3370 or AP019716_1_3393 or AP019717_1_535 or AP019717_1_88
   KEGG R02235; MetaNetX MNXR97399

7. Dihydrofolate:NADP+ oxidoreductase, EC 1.5.1.3
   H+ + NADPH + Folate -> NADP + Dihydrofolate  (cytosol)
   Genes: AP019716_1_252 or AP019716_1_2938 or AP019716_1_3370 or AP019716_1_3393 or AP019717_1_535 or AP019717_1_88
   KEGG R02236; MetaNetX MNXR97400

8. 5,6,7,8-tetrahydrofolate:NADP+ oxidoreductase, EC 1.5.1.3
   2 H+ + 2 NADPH + Folate -> 2 NADP + Tetrahydrofolate  (cytosol)
   Genes: AP019716_1_252 or AP019716_1_2938 or AP019716_1_3370 or AP019716_1_3393 or AP019717_1_535 or AP019717_1_88
   KEGG R00940; MetaNetX MNXR104810

9. 5,6,7,8-Tetrahydrofolate:NAD+ oxidoreductase, EC 1.5.1.3
   2 H+ + 2 NADH + Folate -> 2 NAD + Tetrahydrofolate  (cytosol)
   Genes: AP019716_1_252 or AP019716_1_2938 or AP019716_1_3370 or AP019716_1_3393 or AP019717_1_535 or AP019717_1_88
   KEGG R00937; MetaNetX MNXR104809

10. 2-amino-4-hydroxy-6-hydroxymethyl-7,8-dihydropteridine-diphosphate:4-aminobenzoate 2-amino-4-hydroxydihydropteridine-6-methenyltransferase, EC 2.5.1.15
   ABEE + 2-Amino-4-hydroxy-6-hydroxymethyl-7-8-dihydropteridinediphosphate -> PPi + H+ + Dihydropteroate  (cytosol)
   Genes: AP019716_1_3234
   MetaNetX MNXR97439